Gut microbiome atlas model msp_1028c: Purine metabolism
Organism: Prevotella intermedia (metagenomic species pangenome msp_1028c)
53 reactions.
The model file names no subsystems; reactions are grouped by the subsystem or pathway that their identifiers have in BiGG, VMH, KEGG or MetaCyc, so a group may be only a fragment of its pathway.

1. ATP phosphohydrolase (protein-secreting), EC 3.6.1.3, 3.6.1.5, 3.6.1.8, 3.6.1.15, 3.6.3.1, 3.6.3.2, 3.6.3.3, 3.6.3.4, 3.6.3.5, 3.6.3.6, 3.6.3.7, 3.6.3.8, 3.6.3.9, 3.6.3.10, 3.6.3.11, 3.6.3.12, 3.6.3.14, 3.6.3.15, 3.6.3.16, 3.6.3.17, 3.6.3.18, 3.6.3.19, 3.6.3.20, 3.6.3.21, 3.6.3.22, 3.6.3.23, 3.6.3.24, 3.6.3.25, 3.6.3.26, 3.6.3.27, 3.6.3.28, 3.6.3.29, 3.6.3.30, 3.6.3.31, 3.6.3.32, 3.6.3.33, 3.6.3.34, 3.6.3.35, 3.6.3.36, 3.6.3.37, 3.6.3.38, 3.6.3.39, 3.6.3.40, 3.6.3.41, 3.6.3.42, 3.6.3.43, 3.6.3.44, 3.6.3.46, 3.6.3.47, 3.6.3.48, 3.6.3.49, 3.6.3.50, 3.6.3.51, 3.6.3.52, 3.6.3.53, 3.6.4.1, 3.6.4.2, 3.6.4.3, 3.6.4.4, 3.6.4.5, 3.6.4.6, 3.6.4.7, 3.6.4.8, 3.6.4.9, 3.6.4.10, 3.6.4.11, 3.6.1.-
   H2O + ATP → ADP + Phosphate + H+  (cytosol)

2. ATP pyrophosphate-lyase (cyclizing), EC 4.6.1.1
   ATP → PPi + cAMP  (cytosol)

3. ATP:AMP phosphotransferase, EC 2.7.4.3
   ATP + AMP ⇌ 2 ADP  (cytosol)

4. AMP phosphoribohydrolase, EC 3.2.2.4
   H2O + AMP ⇌ ribose-5-phosphate + Adenine  (cytosol)

5. AMP:pyrophosphate phosphoribosyltransferase, EC 2.4.2.7, 2.4.2.8
   PRPP + Adenine → PPi + AMP  (cytosol)

6. Adenosine:orthophosphate ribosyltransferase, EC 2.4.2.1
   Phosphate + H+ + Adenosine ⇌ Adenine + Ribose 1-phosphate  (cytosol)

7. Deoxyadenosine:orthophosphate ribosyltransferase, EC 2.4.2.1, 2.4.2.4
   Phosphate + H+ + Deoxyadenosine ⇌ Adenine + deoxyribose-1-phosphate  (cytosol)

8. Deoxyguanosine:orthophosphate ribosyltransferase, EC 2.4.2.1, 2.4.2.4
   Phosphate + H+ + Deoxyguanosine ⇌ Guanine + deoxyribose-1-phosphate  (cytosol)

9. GMP:pyrophosphate phosphoribosyltransferase, EC 2.4.2.7, 2.4.2.8, 2.4.2.22
   PRPP + Guanine → PPi + GMP  (cytosol)

10. ATP:(d)GMP phosphotransferase, EC 2.7.4.8
   ATP + GMP ⇌ ADP + GDP  (cytosol)

11. Guanosine 5'-monophosphate phosphohydrolase, EC 3.1.3.5, 3.1.3.5
   H2O + GMP → Phosphate + H+ + Guanosine  (cytosol)

12. guanosine:orthophosphate ribosyltransferase, EC 2.4.2.1, 2.4.2.15
   Phosphate + H+ + Guanosine ⇌ Guanine + Ribose 1-phosphate  (cytosol)

13. inosine:orthophosphate ribosyltransferase, EC 2.4.2.1, 2.4.2.15
   Phosphate + H+ + Inosine ⇌ HYXN + Ribose 1-phosphate  (cytosol)

14. IMP:pyrophosphate phosphoribosyltransferase, EC 2.4.2.8
   PRPP + HYXN → PPi + IMP  (cytosol)

15. Inosine 5'-monophosphate phosphohydrolase, EC 3.1.3.5, 3.1.3.5
   H2O + IMP → Phosphate + H+ + Inosine  (cytosol)

16. IMP 1,2-hydrolase (decyclizing), EC 3.5.4.10
   H2O + IMP ⇌ FAICAR  (cytosol)

17. IMP:NAD+ oxidoreductase, EC 1.1.1.205
   H2O + NAD + IMP ⇌ NADH + H+ + XMP  (cytosol)

18. Xanthosine-5'-phosphate:ammonia ligase (AMP-forming), EC 6.3.4.1, 6.3.5.2
   ATP + NH3 + XMP ⇌ PPi + AMP + H+ + GMP  (cytosol)

19. Xanthosine-5'-phosphate:L-glutamine amido-ligase (AMP-forming), EC 6.3.5.2
   H2O + ATP + L-Glutamine + XMP → PPi + AMP + L-Glutamate + H+ + GMP  (cytosol)

20. Xanthosine 5'-phosphate phosphohydrolase, EC 3.1.3.5, 3.1.3.5
   H2O + XMP → Phosphate + H+ + Xanthosine  (cytosol)

21. Xanthosine:orthophosphate ribosyltransferase, EC 2.4.2.1
   Phosphate + H+ + Xanthosine ⇌ XAN + Ribose 1-phosphate  (cytosol)

22. XMP:pyrophosphate phosphoribosyltransferase, EC 2.4.2.22, 2.4.2.8
   PRPP + XAN → PPi + XMP  (cytosol)

23. Deoxyinosine:orthophosphate ribosyltransferase, EC 2.4.2.1, 2.4.2.4
   Phosphate + H+ + Deoxyinosine ⇌ HYXN + deoxyribose-1-phosphate  (cytosol)

24. Adenosine 5'-monophosphate phosphohydrolase, EC 3.1.3.5, 3.1.3.5
   H2O + AMP → Phosphate + H+ + Adenosine  (cytosol)

25. Guanosine 5'-triphosphate pyrophosphohydrolase, EC 3.6.1.8, 3.6.1.19
   H2O + GTP → PPi + GMP  (cytosol)

26. ATP:GTP 3'-pyrophosphotransferase, EC 2.7.6.5
   ATP + GTP → AMP + Guanosine 5'-triphosphate,3'-diphosphate  (cytosol)

27. GTP:pyruvate O2-phosphotransferase, EC 2.7.1.40
   GDP + Phosphoenolpyruvate → Pyruvate + GTP  (cytosol)

28. GTP pyrophosphate-lyase (cyclizing), EC 4.6.1.1, 4.6.1.2
   GTP → PPi + cGMP  (cytosol)

29. Inosine 5'-triphosphate pyrophosphohydrolase, EC 3.6.1.8, 3.6.1.19
   H2O + ITP → PPi + IMP  (cytosol)

30. ADPribose ribophosphohydrolase, EC 3.6.1.13
   H2O + ADPribose → AMP + ribose-5-phosphate  (cytosol)

31. 5-Phosphoribosylamine:pyrophosphate phosphoribosyltransferase, EC 2.4.2.14
   H2O + L-Glutamine + PRPP → PPi + L-Glutamate + 5-Phosphoribosylamine  (cytosol)

32. 5-Phospho-D-ribosylamine:glycine ligase (ADP-forming), EC 6.3.4.13
   ATP + Glycine + 5-Phosphoribosylamine → ADP + Phosphate + H+ + GAR  (cytosol)

33. 10-Formyltetrahydrofolate:5'-phosphoribosylglycinamide, EC 2.1.2.2
   10-Formyltetrahydrofolate + GAR → H+ + Tetrahydrofolate + N-Formyl-GAR  (cytosol)

34. 5'-Phosphoribosylformylglycinamide:L-glutamine amido-ligase, EC 6.3.5.3
   H2O + ATP + L-Glutamine + N-Formyl-GAR → ADP + Phosphate + L-Glutamate + H+ + 5'-Phosphoribosylformylglycinamidine  (cytosol)

35. 2-(Formamido)-N1-(5-phosphoribosyl)acetamidine cyclo-ligase, EC 6.3.3.1
   ATP + 5'-Phosphoribosylformylglycinamidine ⇌ ADP + Phosphate + H+ + AIR  (cytosol)

36. N6-(1,2-Dicarboxyethyl)AMP AMP-lyase, EC 4.3.2.2
   Adenylosuccinate ⇌ AMP + Fumarate  (cytosol)

37. 1-(5'-Phosphoribosyl)-5-amino-4-(N-succinocarboxamide)-imidazole, EC 4.3.2.2
   SAICAR ⇌ Fumarate + AICAR  (cytosol)

38. 10-Formyltetrahydrofolate:5'-phosphoribosyl-5-amino-4-, EC 2.1.2.3
   10-Formyltetrahydrofolate + AICAR → Tetrahydrofolate + FAICAR  (cytosol)

39. XTP pyrophosphohydrolase, EC 3.6.1.19
   H2O + XTP → PPi + XMP  (cytosol)

40. 2'-Deoxyinosine-5'-triphosphate pyrophosphohydrolase, EC 3.6.1.19
   H2O + dITP → PPi + dIMP  (cytosol)

41. 2',3'-Cyclic AMP 3'-nucleotidohydrolase, EC 3.1.4.16
   H2O + 2',3'-Cyclic AMP → 3'-AMP  (cytosol)

42. 3'-Adenosine monophosphate phosphohydrolase, EC 3.1.3.6
   H2O + 3'-AMP → Phosphate + H+ + Adenosine  (cytosol)

43. 1-(5'-Phosphoribosyl)-5-amino-4-imidazolecarboxamide:pyrophosphate, EC 2.4.2.7
   PRPP + 5-Amino-4-imidazolecarboxyamide → PPi + AICAR  (cytosol)

44. 2',3'-Cyclic GMP 3'-nucleotidohydrolase, EC 3.1.4.16
   H2O + 2',3'-Cyclic GMP → Gp  (cytosol)

45. Guanosine 3'-phosphate phosphohydrolase, EC 3.1.3.6
   H2O + Gp → Phosphate + H+ + Guanosine  (cytosol)

46. 5-carboxyamino-1-(5-phospho-D-ribosyl)imidazole carboxymutase, EC 5.4.99.18
   5'-Phosphoribosyl-4-carboxy-5-aminoimidazole → H+ + 5-phosphoribosyl-5-carboxyaminoimidazole  (cytosol)

47. Ribonucleotide reductase: GDP, EC 1.17.4.1
   GDP + trdrd → H2O + dGDP + trdox  (cytosol)

48. dATP:pyruvate O2-phosphotransferase, EC 2.7.1.40
   Phosphoenolpyruvate + dGDP → Pyruvate + dGTP  (cytosol)

49. 2'-Deoxyguanosine 5'-triphosphate pyrophosphohydrolase, EC 3.6.1.19
   H2O + dGTP → PPi + dGMP  (cytosol)

50. 2'-Deoxyguanosine 5'-monophosphate phosphohydrolase, EC 3.1.3.5, 3.1.3.5
   H2O + dGMP → Phosphate + H+ + Deoxyguanosine  (cytosol)

51. dGTP triphosphohydrolase, EC 3.1.5.1
   H+ + Deoxyguanosine + Triphosphate → H2O + dGTP  (cytosol)

52. ATP:(d)GMP phosphotransferase, EC 2.7.4.12, 2.7.4.8
   ATP + dGMP ⇌ ADP + dGDP  (cytosol)

53. Ribonucleotide reductase: GTP, EC 1.17.4.2
   GTP + trdrd → H2O + dGTP + trdox  (cytosol)